UTI89 (AuReMe/MeneVal): vanchrobactin biosynthesis
Organism: an organism or community that the file does not name
4 reactions and 5 genes.

1. enterobactin synthetase component F (DHBAMPLIG-RXN)
   ATP + 2,3-dihydroxybenzoate + H+ → (2,3-dihydroxybenzoyl)adenylate + diphosphate  (cytosol)
   Genes: (UTI89_C0588) or (UTI89_C0596) or (UTI89_C2187) or (UTI89_C0597) or (UTI89_C0583)

2. RXN-19446
   an aryl-carrier protein + (2,3-dihydroxybenzoyl)adenylate → a 2,3-dihydroxybenzoyl-[aryl-carrier protein] + AMP + H+  (cytosol)
   Genes: UTI89_C0596

3. enterobactin synthetase component F (ENTF-RXN)
   L-serine + ATP + H+ → (L-seryl)adenylate + diphosphate  (cytosol)
   Genes: (UTI89_C0588) or (UTI89_C0596) or (UTI89_C2187) or (UTI89_C0597) or (UTI89_C0583)

4. RXN-16905
   a holo-[L-seryl-carrier protein] + (L-seryl)adenylate → an L-seryl-[L-seryl-carrier protein] + AMP + H+  (cytosol)
   Genes: UTI89_C0588